Oxidative Phosphorylation in an organism or community that the file does not name
Subsystem of BC07LN_62 (blhansen/GEM_method_review), a genome-scale metabolic model of an organism or community that the file does not name. It holds 5 reactions and 78 genes.
The model file names no subsystems; reactions are grouped by the subsystem or pathway that their identifiers have in BiGG, VMH, KEGG or MetaCyc, so a group may be only a fragment of its pathway.

reaction | equation | compartment | EC | gene rule | PMID
inorganic diphosphatase | water + diphosphate(3-) => proton + 2 hydrogenphosphate | mitochondrion | 3.6.1.1 | HGNC:28883 | -
thioredoxin reductase (NADPH) | proton + NADPH(4-) + thioredoxin disulfide => NADP(3-) + thioredoxin | cytoplasm | 1.6.4.5, 1.8.1.9 | HGNC:12437 | -
ubiquinol-6 cytochrome c reductase, Complex III | 2 ferricytochrome c [mitochondrion] + 2 proton [mitochondrion] + ubiquinol-10 [mitochondrion] => 2 ferrocytochrome c [mitochondrion] + 4 proton [mitochondrial intermembrane space] + coenzyme Q10 [mitochondrion] | several | - | HGNC:12582 and HGNC:12585 and HGNC:12586 and HGNC:12587 and HGNC:12590 and HGNC:2579 and HGNC:29594 and HGNC:30862 and HGNC:30863 and HGNC:7427 | -
cytochrome c oxidase, mitochondrial Complex IV | 4 ferrocytochrome c [mitochondrion] + 8 proton [mitochondrion] + dioxygen [mitochondrion] => 4 ferricytochrome c [mitochondrion] + 2 water [mitochondrion] + 4 proton [mitochondrial intermembrane space] | several | - | HGNC:16232 and HGNC:2265 and HGNC:2267 and HGNC:2269 and HGNC:2277 and HGNC:2279 and HGNC:2280 and HGNC:2285 and HGNC:2287 and HGNC:2288 and HGNC:2289 and HGNC:2291 and HGNC:2292 and HGNC:2294 and HGNC:24380 and HGNC:24381 and HGNC:24382 and HGNC:7419 and HGNC:7421 and HGNC:7422 | -
NADH dehydrogenase, mitochondrial | 5 proton [mitochondrion] + NADH(2-) [mitochondrion] + coenzyme Q10 [mitochondrion] => 4 proton [mitochondrial intermembrane space] + NAD(1-) [mitochondrion] + ubiquinol-10 [mitochondrion] | several | - | (HGNC:17194 and HGNC:20371 and HGNC:20372 and HGNC:23987 and HGNC:30242 and HGNC:7455 and HGNC:7456 and HGNC:7458 and HGNC:7459 and HGNC:7460 and HGNC:7461 and HGNC:7462 and HGNC:7683 and HGNC:7684 and HGNC:7685 and HGNC:7686 and HGNC:7687 and HGNC:7688 and HGNC:7690 and HGNC:7691 and HGNC:7692 and HGNC:7693 and HGNC:7694 and HGNC:7695 and HGNC:7696 and HGNC:7697 and HGNC:7698 and HGNC:7699 and HGNC:7700 and HGNC:7701 and HGNC:7702 and HGNC:7703 and HGNC:7704 and HGNC:7705 and HGNC:7706 and HGNC:7707 and HGNC:7708 and HGNC:7710 and HGNC:7711 and HGNC:7712 and HGNC:7713 and HGNC:7714 and HGNC:7715 and HGNC:7716 and HGNC:7717 and HGNC:7719) or (HGNC:17194 and HGNC:20371 and HGNC:23987 and HGNC:30242 and HGNC:7455 and HGNC:7456 and HGNC:7458 and HGNC:7459 and HGNC:7460 and HGNC:7461 and HGNC:7462 and HGNC:7683 and HGNC:7684 and HGNC:7685 and HGNC:7686 and HGNC:7687 and HGNC:7688 and HGNC:7690 and HGNC:7691 and HGNC:7692 and HGNC:7693 and HGNC:7694 and HGNC:7695 and HGNC:7696 and HGNC:7697 and HGNC:7698 and HGNC:7699 and HGNC:7700 and HGNC:7701 and HGNC:7702 and HGNC:7703 and HGNC:7704 and HGNC:7705 and HGNC:7706 and HGNC:7707 and HGNC:7708 and HGNC:7710 and HGNC:7711 and HGNC:7712 and HGNC:7713 and HGNC:7714 and HGNC:7715 and HGNC:7716 and HGNC:7717 and HGNC:7719) | -